iSlop (maureencarey/paradigm), a genome-scale metabolic model of an organism or community that the file does not name: subsystems with one or two reactions
The model file names no subsystems; reactions are grouped by the subsystem or pathway that their identifiers have in BiGG, VMH, KEGG or MetaCyc, so a group may be only a fragment of its pathway.

Biomass and maintenance functions
1. Nucleoside-triphosphatase (ATP) (NTP1), EC 3.6.3.3, 3.6.3.38, 3.6.3.28, 3.6.3.21, 3.6.3.32, 3.6.3.34, 3.6.3.31, 3.6.3.20, 3.6.3.47, 3.6.3.41, 3.6.4.3, 3.6.4.7, 3.6.3.51, 3.6.4.1, 3.6.4.11, 3.6.3.6, 3.6.3.26, 3.6.3.7, 3.6.3.4, 3.6.3.49, 3.6.4.6, 3.6.4.9, 3.6.3.11, 3.6.1.3, 3.6.3.22, 3.6.3.5, 3.6.3.29, 3.6.3.18, 3.6.3.42, 3.6.3.17, 3.6.3.44, 3.6.3.19, 3.6.3.2, 3.6.3.25, 3.6.3.14, 3.6.4.8, 3.6.3.43, 3.6.3.30, 3.6.3.23, 3.6.3.8, 3.6.3.37, 3.6.3.15, 3.6.3.48, 3.6.3.36, 3.6.3.12, 3.6.4.4, 3.6.3.27, 3.6.3.24, 3.6.3.52, 3.6.3.1, 3.6.4.5, 3.6.3.54, 3.6.3.39, 3.6.1.8, 3.6.4.13, 3.6.3.10, 3.6.3.16, 3.6.1.15, 3.6.1.5, 3.6.4.2, 3.6.3.33, 3.6.3.50, 3.6.3.35, 3.6.4.12, 3.6.3.9, 3.6.3.40, 3.6.4.10, 3.6.3.53, 3.6.3.46
   ATP + H2O → ADP + H+ + Phosphate  (cytoplasm)
2. ATP maintenance requirement (ATPM), EC 3.6.3.3, 3.6.3.38, 3.6.3.28, 3.6.3.21, 3.6.3.32, 3.6.3.34, 3.6.3.31, 3.6.3.20, 3.6.3.47, 3.6.3.41, 3.6.4.3, 3.6.4.7, 3.6.3.51, 3.6.4.1, 3.6.4.11, 3.6.3.6, 3.6.3.26, 3.6.3.7, 3.6.3.4, 3.6.3.49, 3.6.4.6, 3.6.4.9, 3.6.3.11, 3.6.1.3, 3.6.3.22, 3.6.3.5, 3.6.3.29, 3.6.3.18, 3.6.3.42, 3.6.3.17, 3.6.3.44, 3.6.3.19, 3.6.3.2, 3.6.3.25, 3.6.3.14, 3.6.4.8, 3.6.3.43, 3.6.3.30, 3.6.3.23, 3.6.3.8, 3.6.3.37, 3.6.3.15, 3.6.3.48, 3.6.3.36, 3.6.3.12, 3.6.4.4, 3.6.3.27, 3.6.3.24, 3.6.3.52, 3.6.3.1, 3.6.4.5, 3.6.3.54, 3.6.3.39, 3.6.1.8, 3.6.4.13, 3.6.3.10, 3.6.3.16, 3.6.1.15, 3.6.1.5, 3.6.4.2, 3.6.3.33, 3.6.3.50, 3.6.3.35, 3.6.4.12, 3.6.3.9, 3.6.3.40, 3.6.4.10, 3.6.3.53, 3.6.3.46
   ATP + H2O → ADP + H+ + Phosphate  (cytoplasm)
   Genes: SLOPH_156 or SLOPH_416 or SLOPH_1241 or SLOPH_801

Folate Metabolism
1. Tetrahydrofolate aminomethyltransferase (THFAT), EC 2.1.2.10
   H2O + 5,10-Methenyltetrahydrofolate → 5-Formyltetrahydrofolate + H+  (cytoplasm)

Aminosugars metabolism
1. N acetylglucosamine 6 phosphate synthase (ACGAM6PS), EC 2.3.1.4
   Acetyl-CoA + D-Glucosamine 6-phosphate → N-Acetyl-D-glucosamine 6-phosphate + CoA + H+  (cytoplasm)
2. Phosphoacetylglucosamine mutase (ACGAMPM), EC 5.4.2.3
   N-Acetyl-D-glucosamine 6-phosphate → N-Acetyl-D-glucosamine 1-phosphate  (cytoplasm)

Glycerolipid Synthesis
1. DASYN HP (DASYN_HP), EC 2.7.7.41
   CTP + H+ + Phosphatidic acid Hp specific → CDP-Diacylglycerol Hp specific + Diphosphate  (cytoplasm)

ATP-driven transport
1. L-arginine transport via ABC system (ARGabc), EC 3.6.3.21
   L-Arginine [extracellular] + ATP [cytoplasm] + H2O [cytoplasm] → ADP [cytoplasm] + L-Arginine [cytoplasm] + H+ [cytoplasm] + Phosphate [cytoplasm]

Amino sugar and nucleotide sugar metabolism
1. D-glucosamine-6-phosphate aminohydrolase (ketol isomerizing) (G6PDA_1), EC 3.5.99.6
   D-Glucosamine 6-phosphate + H2O → Beta-D-Fructose 6-phosphate + Ammonium  (cytoplasm)
2. L-glutamine:D-fructose-6-phosphate isomerase (deaminating) (GF6PTA_1), EC 2.6.1.16
   Beta-D-Fructose 6-phosphate + L-Glutamine → D-Glucosamine 6-phosphate + L-Glutamate  (cytoplasm)

Drug metabolism - cytochrome P450
1. Monoethylglycinexylidide amidohydrolase (MEGLYXYLAMH), EC 3.1.1.1
   H2O + Monoethylglycinexylidide → 2,6-Dimethylaniline + N-Ethylglycine + H+  (extracellular)
2. Lidocaine amidohydrolase (LIDOAMH), EC 3.1.1.1
   H2O + Lidocaine → 2,6-Dimethylaniline + N,N-Diethylglycine + H+  (extracellular)

Drug metabolism - other enzymes
1. Cytochrome P-450 reductase, cytosol (CYTP450R), EC 1.6.2.4
   Oxidized flavoprotein (cytochrome P-450) + H+ + NADPH → Reduced flavoprotein (cytochrome P-450) + NADP+  (cytoplasm)

Nitrogen metabolism
1. Nitrate reductase (NADH) (NITR), EC 1.7.1.1, 1.7.1.2
   H+ + NADH + Nitrate → H2O + NAD+ + Nitrite  (cytoplasm)
2. Ureidoglycolate hydrolase (UGLYCH), EC 3.5.3.19, 3.5.1.116
   H2O + 2 H+ + (-)-Ureidoglycolate → CO2 + Glyoxylate + 2 Ammonium  (cytoplasm)

Membrane Lipid Metabolism
1. Acetyl-CoA carboxylase (ACCOAC), EC 6.4.1.2
   Acetyl-CoA + ATP + Bicarbonate → ADP + H+ + Malonyl CoA + Phosphate  (cytoplasm)

Purine and Pyrimidine Biosynthesis
1. CTP synthase (glutamine) (CTPS2), EC 6.3.4.2
   ATP + L-Glutamine + H2O + UTP → ADP + CTP + L-Glutamate + 2 H+ + Phosphate  (cytoplasm)
2. YUMP synthetase (YUMPS)
   Alpha-D-Ribose 5-phosphate + Uracil → H2O + Pseudouridine 5 phosphate C9H11N2O9P  (cytoplasm)

ROS Detoxification
1. Superoxide dismutase (SPODM), EC 1.15.1.1
   2 H+ + 2 Superoxide anion → Hydrogen peroxide + O2  (cytoplasm)

Cofactor and Prosthetic Group Metabolism
1. Hydrogen peroxide reductase (thioredoxin) (THIORDXi), EC 1.11.1.16, 1.11.1.15
   Hydrogen peroxide + Reduced thioredoxin → 2 H2O + Oxidized thioredoxin  (cytoplasm)

Pentose and glucuronate interconversions
1. Arabinose reductase (ARABR), EC 1.1.1.2, 1.1.1.21
   L-Arabinose + H+ + NADPH → L Arabinitol + NADP+  (cytoplasm)
2. UDP-glucuronate glucuronohydrolase (UDPGNP), EC 2.4.1.17
   H2O + UDP-D-glucuronate → D-Glucuronate + H+ + UDP  (cytoplasm)
   Genes: SLOPH_2429

Riboflavin metabolism
1. 2 5 diamino 6 ribitylamino 4 3H  pyrimidinone 5  phosphate deaminase (DRTPPD)
   2 5 diamino 6 ribitylamino 4 3H pyrimidinone 5 phosphate + H2O + H+ → 5-Amino-6-(5'-phosphoribitylamino)uracil + Ammonium  (cytoplasm)

Cholesterol metabolism
1. Farnesyltranstransferase (FRTT), EC 2.5.1.29
   Farnesyl diphosphate + Isopentenyl diphosphate → Geranylgeranyl diphosphate + Diphosphate  (cytoplasm)

Xylose Metabolism
1. Xylose reductase (XYLR), EC 1.1.1.21, 1.1.1.307
   H+ + NADPH + D-Xylose → NADP+ + Xylitol  (cytoplasm)

Peptidoglycan Metabolism
1. Glutamine synthetase (uaaGgla) (GLNSP2), EC 6.3.1.2, 6.3.5.-
   ATP + Ammonium + Undecaprenyl-diphospho-N-acetylmuramoyl-(N-acetylglucosamine)-L-alanyl-gamma-D-glutamyl-L-lysyl-D-alanyl-D-alanine → ADP + H+ + Phosphate + Undecaprenyl-diphospho-N-acetylmuramoyl-(N-acetylglucosamine)-L-alanyl-D-isoglutaminyl-L-lysyl-D-alanyl-D-alanine  (cytoplasm)

Glycogen and sucrose metabolism
1. Sucrose phosphate synthase (SPS), EC 2.4.1.14
   D-Fructose 6-phosphate + UDPglucose → H+ + Sucrose 6-phosphate + UDP  (cytoplasm)

Carbohydrates and related molecules
1. Arabinose reductase (ARABRr), EC 1.1.1.2, 1.1.1.21
   L-Arabinose + H+ + NADPH → L Arabinitol + NADP+  (cytoplasm)

Phosphate and sulfur
1. Sulfite reductase  NADPH2 (SULR_1), EC 1.8.1.2
   3 H2O + Hydrogen sulfide + 3 NADP+ → 4 H+ + 3 NADPH + Sulfite  (cytoplasm)

Complex Alcohol Metabolism
1. Aldehyde dehydrogenase  2 methylbutanol  NADP (ALCD22yi), EC 1.1.1.2, 1.1.1.21
   2 methylbutyraldehyde + H+ + NADPH → 2 methyl 1 butanol + NADP+  (cytoplasm)

Other Amino Acid Metabolism
1. Glycylpeptide N tetradecanoyltransferase (GLPT), EC 2.3.1.97
   Glycylpeptide + Tetradecanoyl-CoA (n-C14:0CoA) → CoA + N Tetradecanoylglycylpeptide  (cytoplasm)

TCA cycle
1. Pyruvate carboxylase (PC), EC 6.4.1.1
   ATP + Bicarbonate + Pyruvate → ADP + H+ + Oxaloacetate + Phosphate  (cytoplasm)

Phospholipid Metabolism
1. Phospholipase B  phosphatidylcholine   yeast specific (PLBPC_SC)
   H2O + 0.005 Phosphatidylcholine yeast specific → 0.02 Decanoate (n-C10:0) + 0.06 Dodecanoate (n-C12:0) + 0.5 Sn-Glycero-3-phosphocholine + H+ + 0.27 Hexadecanoate (n-C16:0) + 0.17 Hexadecenoate (n-C16:1) + 0.05 Octadecanoate (n-C18:0) + 0.24 Octadecenoate (n-C18:1) + 0.09 Octadecadienoate n C182 + 0.1 Tetradecanoate (n-C14:0)  (cytoplasm)

Sphingolipid metabolism
1. Serine C palmitoyltransferase (SERPT), EC 2.3.1.50
   H+ + Palmitoyl-CoA (n-C16:0CoA) + L-Serine → 3 Dehydrosphinganine + CO2 + CoA  (cytoplasm)
2. 3 Dehydrosphinganine reductase (3DSPHR), EC 1.1.1.102
   3 Dehydrosphinganine + H+ + NADPH → NADP+ + Sphinganine  (cytoplasm)
   Genes: SLOPH_1642

Quinone Biosynthesis
1. HBZOPT6
   4-Hydroxybenzoate + All-trans-Octaprenyl diphosphate (5 repeating units) → 3 Hexaprenyl 4 hydroxybenzoate + Diphosphate  (cytoplasm)
2. OHPHM6n (OHPHM6nc)
   2-Octaprenyl-6-hydroxyphenol (5 repeating units) + S-Adenosyl-L-methionine → 2-Octaprenyl-6-methoxyphenol (5 repeating units) + S-Adenosyl-L-homocysteine + H+  (cytoplasm)

Phenylalanine metabolism
1. Phenylacetyl-CoA oxygenase/reductase (PHACOAOR)
   Hydrogen + O2 + Phenylacetyl-CoA → 1,2-Dihydroxy-1,2-dihydrophenylacetyl-CoA  (cytoplasm)

Nitrite metabolism
1. NTRARz
   Nitrate + Reduced thioredoxin → H2O + Nitrite + Oxidized thioredoxin  (cytoplasm)

One carbon pool by folate
1. Folate reductase (FOLR2_1), EC 1.5.1.3
   Folate + H+ + NADPH → 7,8-Dihydrofolate + NADP+  (cytoplasm)
2. Dihydrofolate reductase (NAD+) (DHFR2i), EC 1.5.1.3
   7,8-Dihydrofolate + H+ + NADH → NAD+ + 5,6,7,8-Tetrahydrofolate  (cytoplasm)

Arginine and proline metabolism
1. Aminopeptidase (pro-gly) (AMPTASEPG)
   H2O + L-Prolinylglycine → Glycine + L-Proline  (cytoplasm)
2. Deoxyhypusine synthase  cytosolicmitochondrial (DXHPScmc)
   H2O + Ubiquinone 6 + Spermidine → 1 3 Diaminopropane + 4-Aminobutanal + Ubiquinol 6  (cytoplasm)

Anaplerotic Reactions
1. Inorganic diphosphatase (PPA), EC 3.6.1.1
   H2O + Diphosphate → H+ + 2 Phosphate  (cytoplasm)
2. Malate synthase (MALS), EC 2.3.3.9
   Acetyl-CoA + Glyoxylate + H2O → CoA + H+ + L-Malate  (cytoplasm)

Biotin metabolism
1. Biotin acetyl CoA carboxylase ligase (BACCL), EC 6.3.4.11, 6.3.4.15, 6.3.4.10, 6.3.4.9, 6.2.1.11
   ATP + Biotin + H+ → Biotinyl 5 AMP + Diphosphate  (cytoplasm)

Translation
1. Pseudouridylate synthase (PSUDS)
   2 H+ + Alpha-D-Ribose 5-phosphate + Uracil → H2O + Pseudouridine 5 phosphate C9H11N2O9P  (cytoplasm)

Central Metabolism
1. Glycerol-3-phosphate dehydrogenase (FAD) (G3PD), EC 1.1.5.3, 1.1.99.5
   FAD + Glycerol 3-phosphate → Dihydroxyacetone phosphate + FADH2  (cytoplasm)

Thiamin Biosynthesis
1. THZSN
   L-Cysteine + 1-deoxy-D-xylulose + L-Tyrosine → 4-Hydroxy-benzyl alcohol + 4-Methyl-5-(2-hydroxyethyl)-thiazole + CO2 + H2O + H+ + Ammonium + Pyruvate  (cytoplasm)

N-Glycan biosynthesis
1. Dolichyl-phosphate beta-D-mannosyltransferase (DOLPMT)
   Dolichol phosphate C15H27O4P + GDP-D-mannose → Dolichyl phosphate D mannose + GDP  (cytoplasm)

Alternate Carbon, Butanediol Metabolism
1. Acetoin dehydrogenase (ACTD2)
   R Acetoin + CoA + NAD+ → Acetaldehyde + Acetyl-CoA + H+ + NADH  (cytoplasm)

Vitamins and Cofactor Biosynthesis
1. Acyl Carrier Protein Synthase (ACPS), EC 3.6.1.-
   CoA + H2O → 2 H+ + Pantetheine 4'-phosphate + Adenosine 3',5'-bisphosphate  (cytoplasm)
   Genes: SLOPH_431 or SLOPH_430 or SLOPH_2729

Porphyrin and chlorophyll metabolism
1. Fe(II):oxygen oxidoreductase Porphyrin and chlorophyll metabolism EC:1.16.3.1 (r0016)
   4 Fe2+ + 4 H+ + O2 → 4 Iron (Fe3+) + 2 H2O  (extracellular)
   Genes: SLOPH_2299
2. Heme O monooxygenase  mitochondrial (HEMEOMOmc)
   Heme O C49H56FeN4O5 + NADH + O2 → H2O + Heme A C49H55FeN4O6 + NAD+  (cytoplasm)

NAD Metabolism
1. 5'-nucleotidase (NT5C), EC 3.1.3.5, 3.1.3.-
   H2O + Nicotinate D-ribonucleotide → Nicotinate D-ribonucleoside + Phosphate  (cytoplasm)
   Genes: SLOPH_1647

Citrate cycle (TCA cycle)
1. Isocitrate:NADP+ oxidoreductase (decarboxylating) Citrate cycle (TCA cycle) EC:1.1.1.42 (r0422)
   Isocitrate + NADP+ → Oxalatosuccinate(3-) + H+ + NADPH  (cytoplasm)
   Genes: SLOPH_836 or SLOPH_1042 or SLOPH_497

TETRAHYDROBIOPTERIN METABOLISM
1. GTP 7,8-8,9-dihydrolase Folate biosynthesis EC:3.5.4.16 (r0777)
   2,5-Diaminopyrimidine nucleoside triphosphate + 4 H+ → 2,5-Diamino-6-(5-triphosphoryl-3,4-trihydroxy-2-oxopentyl)- amino-4-oxopyrimidine  (cytoplasm)
   Genes: SLOPH_1389

Aromatic Acid Breakdown
1. Phenylacetyl CoA thioesterase (PHACTE), EC 3.1.2.-, 3.1.2.23, 3.1.2.20
   H2O + Phenylacetyl-CoA → CoA + Phenylacetic acid  (cytoplasm)
   Genes: SLOPH_103

Threonine and Lysine Metabolism
1. Saccharopine dehydrogenase  NADP  L glutamate forming (SACCD1), EC 1.5.1.10, 1.5.1.9
   L 2 Aminoadipate 6 semialdehyde + L-Glutamate + H+ + NADPH → H2O + NADP+ + L Saccharopine  (cytoplasm)
   Genes: SLOPH_2177

Tyrosine, Tryptophan, and Phenylalanine Metabolism
1. Anthranilate phosphoribosyltransferase (ANPRT), EC 2.4.2.18
   Anthranilate + 5-Phospho-alpha-D-ribose 1-diphosphate → Diphosphate + N-(5-Phospho-D-ribosyl)anthranilate  (cytoplasm)
   Genes: SLOPH_2343 or SLOPH_2600

Phosphoglycerolipid metabolism
1. CDP-diacylglycerol synthase (18:1(9Z)/16:0) (CDPDAGS_OLE_PALM)
   CTP + H+ + 1-(9Z)-octadecenoyl,2-hexadecanoyl-sn-glycerol 3-phosphate → CDP-1-(11Z)-octadecenoyl,2-hexadecanoyl-sn-glycerol + Diphosphate  (cytoplasm)

Selenoamino acid metabolism
1. Selenite:ferredoxin oxidoreductase, cytosol (SELTORc), EC 1.8.7.1
   6 Reduced ferredoxin + Selenite → 6 Oxidized ferredoxin + 3 H2O + 6 H+ + Selenide  (cytoplasm)

Amino acids and related molecules
1. Gamma glutamyltransferase (GGTAe2), EC 3.4.19.13
   Reduced glutathione + H2O → Cys Gly + L-Glutamate  (extracellular)

Pyruvate metabolism;Glyoxylate metabolism
1. (FeFe)-hydrogenase, cytoplasm (HYDA), EC 1.12.7.2, 1.12.99.-
   2 Reduced ferredoxin → 2 Oxidized ferredoxin + Hydrogen + 2 H+  (cytoplasm)

Phenylalanine, tyrosine and tryptophan biosynthesis
1. N-(5-Phospho-D-ribosyl)anthranilate:pyrophosphate phosphoribosyl-transferase (ANTPPTc), EC 2.4.2.18
   Anthranilate + 5-Phospho-alpha-D-ribose 1-diphosphate → H+ + Diphosphate + N-(5-Phospho-D-ribosyl)anthranilate  (cytoplasm)
   Genes: SLOPH_2343 or SLOPH_2600

Starch metabolism
1. Glucose-1-phosphate adenylyltransferase (chloroplast) (GLPThic), EC 2.7.7.27
   ATP + D-Glucose 1-phosphate → ADPglucose + Diphosphate  (cytoplasm)
   Genes: SLOPH_2453 or SLOPH_1981

Lysine metabolism
1. Saccharopine dehydrogenase (NAD, L-glutamate forming), mitochondrial (SACCD4mc), EC 1.5.1.10, 1.5.1.9
   H2O + NADP+ + L Saccharopine → L 2 Aminoadipate 6 semialdehyde + L-Glutamate + H+ + NADPH  (cytoplasm)
   Genes: SLOPH_2177

Carbon fixation
1. Sedoheptulose 1,7-bisphosphate D-glyceraldehyde-3-phosphate-lyase (FBA3hic), EC 4.1.2.13
   Dihydroxyacetone phosphate + D-Erythrose 4-phosphate → Sedoheptulose 1,7-bisphosphate  (cytoplasm)

Glycine, serine and threonine metabolism
1. Glycolate dehydrogenase (GCLDHc)
   Oxidized ferredoxin + Glycolate → Reduced ferredoxin + Glyoxylate  (cytoplasm)
2. Acetyl-CoA:glycine C-acetyltransferase (GLYATxc), EC 2.3.1.37, 2.3.1.29
   Acetyl-CoA + Glycine → L-2-Amino-3-oxobutanoate + CoA + H+  (cytoplasm)

Carotenoid biosynthesis
1. Alpha-carotene hydroxylase (alpha-cryptoxanthin forming) (CHYA2c)
   Alpha-Carotene + H+ + NADPH + O2 → Alpha-Cryptoxanthin + H2O + NADP+  (cytoplasm)
2. Zeinoxanthin hydroxylase (ZHYc), EC 1.14.99.45
   H+ + NADPH + O2 + Zeinoxanthin → H2O + Lutein + NADP+  (cytoplasm)

Pentose phosphate pathway;Carbon fixation
1. Transketolase 2 (TKT2hc), EC 2.2.1.1
   D-Erythrose 4-phosphate + D-Xylulose 5-phosphate → Beta-D-Fructose 6-phosphate + Glyceraldehyde 3-phosphate  (cytoplasm)

Glucan Metabolism
1. Glucan hydrolysis by beta-1,4- and beta-1,3 glucosidase (GLS2e)
   Beta-1,3/1,4-glucan (Barley, n=1500, Glc beta1->3,4 Glc) + 249 H2O → 250 Beta-1,3/1,4-glucan (Barley, n=6, Glc beta1->3,4 Glc)  (extracellular)
2. Glucan hydrolysis by beta-1,4- and beta-1,3 glucosidase (GLS2)
   Beta-1,3/1,4-glucan (Barley, n=6, Glc beta1->3,4 Glc) + 5 H2O → 6 D-Glucose  (cytoplasm)

Nucleotides and nucleic acids
1. Uricase (URIC), EC 1.7.3.3
   2 H2O + O2 + Urate → Allantoin + CO2 + Hydrogen peroxide  (cytoplasm)

Citric Acid Cycle
1. Malate dehydrogenase (MDH), EC 1.1.1.299, 1.1.1.37
   L-Malate + NAD+ ⇌ H+ + NADH + Oxaloacetate  (cytoplasm)

Secondary transporters
1. HMR 3951 (HMR_3951)
   Sodium [cytoplasm] + Sulfite [cytoplasm] → Sodium [extracellular] + Sulfite [extracellular]

CoA Catabolism
1. Phosphatase (pan4p) (PAN4PP), EC 3.1.3.-
   H2O + Pantetheine 4'-phosphate → Phosphate + Pantetheine  (cytoplasm)
2. Hydrolase Class   RXN R02973 (PNTEH), EC 3.5.1.92
   H2O + Pantetheine → Cysteamine + (R)-Pantothenate  (cytoplasm)

Membrane bioenergetics
1. Menauinol oxidase  72 protons (CYTB_B3)
   4 H+ [cytoplasm] + Menaquinol 7 [cytoplasm] + 0.5 O2 [cytoplasm] → H2O [cytoplasm] + 4 H+ [extracellular] + Menaquinone 7 [cytoplasm]

Transport, Peroxisomal
1. Fatty acyl CoA peroxisomal transport via ABC system (FA182COAabcpc)
   ATP + H2O → ADP + H+ + Octadecynoyl CoA n C182CoA + Phosphate  (cytoplasm)

R Group Synthesis
1. R group coenzyme a ligase (ARTCOAL1)
   Rtotal c + CoA → Rtotalcoa c  (cytoplasm)

Transport, mitochondria
1. Deoxynucleotide carrier (dgtp), mitochondrial (DGTPtmc)
   → DGDP + DGTP + H+  (cytoplasm)

Pyridoxine Metabolism
1. Pyridoxal oxidase (PYDXO), EC 1.4.3.5
   2 H2O + Ammonium + 0.5 O2 + Pyridoxal → 2 Hydrogen peroxide + Pyridoxamine  (cytoplasm)

Photorespiration/Glyoxylate Degredation
1. Gylcine dehydrogenase (deamidating) (GLYDHDA)
   Glycine + H2O + NAD+ → Glyoxylate + H+ + NADH + Ammonium  (cytoplasm)

Taurine and hypotaurine metabolism
1. Cysteamine oxygenase (CYSAMO_cho), EC 1.13.11.19
   Cysteamine + O2 → H+ + Hypotaurine; 2-Aminoethanesulfinic acid  (cytoplasm)
2. Hypotaurine oxidase (HYPTROX)
   2 H+ + 2 Hypotaurine; 2-Aminoethanesulfinic acid + O2 → 2 Taurine  (cytoplasm)

Glyoxylate and dicarboxylate metabolism
1. Tartronate semialdehyde reductase (NADP) (TRSARyr)
   2-Hydroxy-3-oxopropanoate + H+ + NADPH → (R)-Glycerate + NADP+  (cytoplasm)

Amino acid metabolism: Alanine, Aspartate and Glutamate metabolism
1. Glutamate synthase (ferredoxin) (GLUSfx)
   2-Oxoglutarate + 2 Reduced ferredoxin + L-Glutamine + 2 H+ → 2 Oxidized ferredoxin + 2 L-Glutamate  (cytoplasm)

Pyruvate metabolism;CO2 fixation
1. Pyruvate synthase (PYRShic), EC 1.2.7.1, 1.2.7.11
   CoA + 2 Oxidized ferredoxin + 3 H+ + Pyruvate → Acetyl-CoA + CO2 + 2 Reduced ferredoxin  (cytoplasm)